A KEGG organism pathway
Organism: Hahella aquimaris (Prokaryotes > Bacteria > other Gammaproteobacteria > Hahella) (part 7 of 9)
The steps and any description are KEGG's general ones. This genome's genes are matched to them by orthology.

Further reactions
- L-Threonine <=> L-2-Amino-3-oxobutanoic acid. L-Threonine + NAD+ <=> L-2-Amino-3-oxobutanoic acid + NADH + H+ (R01465, EC 1.1.1.103). Catalysed by threonine 3-dehydrogenase: tdh (O5O45_18115).
- Ammonia <=> Hydroxylamine. Ammonia + NAD+ + H2O <=> Hydroxylamine + NADH + H+ (R00143, EC 1.7.99.1). Catalysed by nitrite reductase (NO-forming) / hydroxylamine reductase: O5O45_15165.
- Ammonia <=> Carbamoyl phosphate. ATP + Ammonia + HCO3- <=> ADP + Carbamoyl phosphate + H2O (R00150, EC 2.7.2.2). Catalysed by carbamate kinase: arcC (O5O45_00615).
- alpha-Aminopropiononitrile <=> Alanine. alpha-Aminopropiononitrile + 2 H2O <=> Alanine + Ammonia (R03542, EC 3.5.5.1). Catalysed by nitrilase: O5O45_04805.
- gamma-Amino-gamma-cyanobutanoate <=> Glutamate. gamma-Amino-gamma-cyanobutanoate + 2 H2O <=> Glutamate + Ammonia (R01887, EC 3.5.5.1). Catalysed by nitrilase: O5O45_04805.
- Acetate <=> Acetyl adenylate. ATP + Acetate <=> Diphosphate + Acetyl adenylate (R00316, EC 6.2.1.1). Catalysed by acetyl-CoA synthetase: acs.
- Acetyl adenylate <=> Acetyl-CoA. Acetyl adenylate + CoA <=> AMP + Acetyl-CoA (R00236, EC 6.2.1.1). Catalysed by acetyl-CoA synthetase: acs.
- Acetaldehyde <=> Acetate. Acetaldehyde + NADP+ + H2O <=> Acetate + NADPH + H+ (R00711, EC 1.2.1.-). Catalysed by aldehyde dehydrogenase: O5O45_17160.
- Acetaldehyde <=> Phosphonoacetaldehyde. Phosphonoacetaldehyde + H2O <=> Acetaldehyde + Orthophosphate (R00747, EC 3.11.1.1). Catalysed by phosphonoacetaldehyde hydrolase: phnX (O5O45_11110).
- (S)-Lactate <=> Lactoyl-CoA. Lactoyl-CoA + Propanoate <=> (S)-Lactate + Propanoyl-CoA (R01449, EC 2.8.3.1). Catalysed by propionate CoA-transferase: O5O45_14555.
- Acetyl phosphate <=> Acetate. Acetyl phosphate + H2O <=> Acetate + Orthophosphate (R00317, EC 3.6.1.7). Catalysed by acylphosphatase: O5O45_15680.
- Pyruvate <=> Acetyl-CoA. Pyruvate + CoA + NAD+ <=> Acetyl-CoA + CO2 + NADH + H+ (R00209, EC 1.2.1.104). Catalysed by pyruvate dehydrogenase E1 component: aceE (O5O45_20065); dihydrolipoyl dehydrogenase: lpdA, O5O45_24635; pyruvate dehydrogenase E2 component (dihydrolipoyllysine-residue acetyltransferase): aceF (O5O45_20060).
- Pyruvate <=> (R)-Lactate. (R)-Lactate + Acceptor <=> Pyruvate + Reduced acceptor (R00297, EC 1.1.99.6). Catalysed by D-lactate dehydrogenase: O5O45_20090.
- L-Cysteate <=> 3-Sulfopyruvate. L-Cysteate + 2-Oxoglutarate <=> 3-Sulfopyruvate + L-Glutamate (R02433, EC 2.6.1.1). Catalysed by aspartate aminotransferase: O5O45_02900; aspartate aminotransferase: O5O45_12725.
- D-Alanine <=> D-Alanyl-D-alanine. ATP + 2 D-Alanine <=> ADP + Orthophosphate + D-Alanyl-D-alanine (R01150, EC 6.3.2.4). Catalysed by D-alanine-D-alanine ligase: O5O45_29315, O5O45_30785.
- Pyruvate <=> Mercaptopyruvate. Mercaptopyruvate + Thioredoxin <=> Hydrogen sulfide + Pyruvate + Thioredoxin disulfide (R03105, EC 2.8.1.2). Catalysed by thiosulfate/3-mercaptopyruvate sulfurtransferase: O5O45_01040, O5O45_15565.
- L-Cysteine <=> D-Cysteine (R00903, EC 5.1.1.10). Catalysed by amino-acid racemase: O5O45_07815, O5O45_23535.
- 3-Sulfinylpyruvate <=> 3-Sulfino-L-alanine. 3-Sulfino-L-alanine + 2-Oxoglutarate <=> 3-Sulfinylpyruvate + L-Glutamate (R02619, EC 2.6.1.1). Catalysed by aspartate aminotransferase: O5O45_02900; aspartate aminotransferase: O5O45_12725.
- L-Cysteine + [Enzyme]-cysteine <=> [Enzyme]-S-sulfanylcysteine. [Enzyme]-cysteine + L-Cysteine <=> [Enzyme]-S-sulfanylcysteine + L-Alanine (R07460, EC 2.8.1.7). Catalysed by cysteine desulfurase: O5O45_15350.
- Mercaptopyruvate <=> L-Cysteine. L-Cysteine + 2-Oxoglutarate <=> Mercaptopyruvate + Glutamate (R00896, EC 2.6.1.1). Catalysed by aspartate aminotransferase: O5O45_02900; aspartate aminotransferase: O5O45_12725.
- Methylglyoxal <=> Hydroxyacetone. Methylglyoxal + NADPH + H+ <=> Hydroxyacetone + NADP+ (R02528, EC 1.1.1.-). Catalysed by NADP-dependent alcohol dehydrogenase: O5O45_08635.
- Phosphoenolpyruvate <=> Pyruvate. Nucleoside triphosphate + Pyruvate <=> NDP + Phosphoenolpyruvate (R02320, EC 2.7.1.40). Catalysed by pyruvate kinase: pyk.
- Oxaloacetate <=> L-Aspartate. L-Aspartate + H2O + Oxygen <=> Oxaloacetate + Ammonia + Hydrogen peroxide (R00357, EC 1.4.3.16). Catalysed by L-aspartate oxidase: nadB.
- Oxaloacetate <=> Pyruvate. Oxaloacetate + 2 Sodium cation <=> Pyruvate + CO2 + 2 Sodium cation (R12212, EC 7.2.4.2). Catalysed by oxaloacetate decarboxylase (Na+ extruding) subunit alpha: oadA (O5O45_01925); oxaloacetate decarboxylase (Na+ extruding) subunit gamma: O5O45_01920; carboxybiotin decarboxylase: O5O45_01930.
- Glyoxylate <=> Glycolate. Glycolate + NAD+ <=> Glyoxylate + NADH + H+ (R00717, EC 1.1.1.29). Catalysed by glycerate dehydrogenase: O5O45_18635.
- 2-Oxoglutarate <=> Succinyl-CoA. 2-Oxoglutarate + CoA + NAD+ <=> Succinyl-CoA + CO2 + NADH + H+ (R08549, EC 1.2.1.105). Catalysed by 2-oxoglutarate dehydrogenase E1 component: O5O45_03990; dihydrolipoyl dehydrogenase: lpdA, O5O45_24635; 2-oxoglutarate dehydrogenase E2 component (dihydrolipoamide succinyltransferase): odhB.
- D-Glutamate <=> D-Glutamine. D-Glutamine + H2O <=> D-Glutamate + Ammonia (R01579, EC 3.5.1.2). Catalysed by glutaminase: O5O45_25630.
- L-Glutamine <=> D-Glutamine (R00579, EC 5.1.1.10). Catalysed by amino-acid racemase: O5O45_07815, O5O45_23535.
- 5'-Methylthioadenosine <=> 5'-S-Methyl-5'-thioinosine. 5'-Methylthioadenosine + H2O <=> 5'-S-Methyl-5'-thioinosine + Ammonia (R09660, EC 3.5.4.31). Catalysed by 5-methylthioadenosine/S-adenosylhomocysteine deaminase: O5O45_14910.
- 5'-S-Methyl-5'-thioinosine <=> S-Methyl-5-thio-D-ribose 1-phosphate. 5'-S-Methyl-5'-thioinosine + Orthophosphate <=> Hypoxanthine + S-Methyl-5-thio-D-ribose 1-phosphate (R09668, EC 2.4.2.44). Catalysed by 5'-methylthioinosine phosphorylase: O5O45_13345.
- 2-Hydroxy-2,4-pentadienoate <=> 2-Hydroxy-6-oxo-octa-2,4-dienoate. 2-Hydroxy-6-oxo-octa-2,4-dienoate + H2O <=> 2-Hydroxy-2,4-pentadienoate + Propanoate (R05366, EC 3.7.1.-). Catalysed by 2-hydroxy-6-oxo-octa-2,4-dienoate hydrolase: O5O45_08915.
- 2-Methylpropanoyl-CoA <=> 2-Methylprop-2-enoyl-CoA. 2-Methylpropanoyl-CoA + Acceptor <=> 2-Methylprop-2-enoyl-CoA + Reduced acceptor (R02661, EC 1.3.8.7). Catalysed by acyl-CoA dehydrogenase: O5O45_12530, O5O45_20995, O5O45_27465.
- 2-Methylprop-2-enoyl-CoA <=> (S)-3-Hydroxyisobutyryl-CoA. 2-Methylprop-2-enoyl-CoA + H2O <=> (S)-3-Hydroxyisobutyryl-CoA (R04224, EC 4.2.1.17). Catalysed by 3-hydroxyacyl-CoA dehydrogenase / enoyl-CoA hydratase / 3-hydroxybutyryl-CoA epimerase: O5O45_16085; 3-hydroxyacyl-CoA dehydrogenase / enoyl-CoA hydratase / 3-hydroxybutyryl-CoA epimerase / enoyl-CoA isomerase: fadB.
- (S)-3-Hydroxyisobutyrate <=> (S)-Methylmalonate semialdehyde. (S)-3-Hydroxyisobutyrate + NAD+ <=> (S)-Methylmalonate semialdehyde + NADH + H+ (R05066, EC 1.1.1.31). Catalysed by 3-hydroxyisobutyrate dehydrogenase: mmsB (O5O45_22830).
- (S)-Methylmalonate semialdehyde <=> Propanoyl-CoA. (S)-Methylmalonate semialdehyde + CoA + NAD+ <=> Propanoyl-CoA + CO2 + NADH + H+ (R00935, EC 1.2.1.27). Catalysed by malonate-semialdehyde dehydrogenase (acetylating) / methylmalonate-semialdehyde dehydrogenase: O5O45_20535, O5O45_22810.
- 2-Methylpropanoyl-CoA <=> [Dihydrolipoyllysine-residue (2-methylpropanoyl)transferase] S-(2-methylpropanoyl)dihydrolipoyllysine. 2-Methylpropanoyl-CoA + Enzyme N6-(dihydrolipoyl)lysine <=> CoA + [Dihydrolipoyllysine-residue (2-methylpropanoyl)transferase] S-(2-methylpropanoyl)dihydrolipoyllysine (R02662, EC 2.3.1.168). Catalysed by 2-oxoisovalerate dehydrogenase E2 component (dihydrolipoyl transacylase): O5O45_09035.
- (9Z,12Z,15Z)-Octadecatrienoic acid <=> Phosphatidylcholine. Phosphatidylcholine + H2O <=> 1-Acyl-sn-glycero-3-phosphocholine + (9Z,12Z,15Z)-Octadecatrienoic acid (R07859, EC 3.1.1.4). Catalysed by phospholipase A1/A2: O5O45_00985, O5O45_20755.
- (9Z,12Z,15Z)-Octadecatrienoic acid <=> Phosphatidylcholine. Phosphatidylcholine + H2O <=> 2-Acyl-sn-glycero-3-phosphocholine + (9Z,12Z,15Z)-Octadecatrienoic acid (R07860, EC 3.1.1.32). Catalysed by phospholipase A1/A2: O5O45_00985, O5O45_20755.
- D-Phenylalanine <=> Phenylpyruvate. D-Phenylalanine + H2O + Quinone <=> Phenylpyruvate + Ammonia + Hydroquinone (R01374, EC 1.4.5.1). Catalysed by D-amino-acid dehydrogenase: O5O45_24550.
- Phenylpyruvate <=> 2-Hydroxyphenylacetate. Phenylpyruvate + Oxygen <=> 2-Hydroxyphenylacetate + CO2 (R01372, EC 1.13.11.27). Catalysed by 4-hydroxyphenylpyruvate dioxygenase: hppD.
- 2-Phenylacetamide <=> Phenylacetic acid. 2-Phenylacetamide + H2O <=> Phenylacetic acid + Ammonia (R02540, EC 3.5.1.4). Catalysed by amidase: O5O45_27525.
- L-Phenylalanine <=> 2-Phenylacetamide. L-Phenylalanine + Oxygen <=> 2-Phenylacetamide + CO2 (R00698, EC 1.11.1.21). Catalysed by catalase-peroxidase: katG (O5O45_11475).
- L-Phenylalanine <=> L-Tyrosine. Tetrahydrobiopterin + L-Phenylalanine + Oxygen <=> Dihydrobiopterin + L-Tyrosine + H2O (R01795, EC 1.14.16.1). Catalysed by phenylalanine-4-hydroxylase: phhA (O5O45_21445).
- (S)-4-Hydroxymandelate <=> 4-Hydroxyphenylglyoxylate. (S)-4-Hydroxymandelate + Oxygen <=> 4-Hydroxyphenylglyoxylate + Hydrogen peroxide (R06633, EC 1.1.3.46). Catalysed by 4-hydroxymandelate oxidase: O5O45_17885.
- 4-Hydroxyphenylglyoxylate <=> L-4-Hydroxyphenylglycine. 4-Hydroxyphenylglyoxylate + L-Tyrosine <=> L-4-Hydroxyphenylglycine + 3-(4-Hydroxyphenyl)pyruvate (R06626, EC 2.6.1.103). Catalysed by (S)-3,5-dihydroxyphenylglycine transaminase: O5O45_17900.
- Mandelonitrile <=> Prunasin. Prunasin + H2O <=> Mandelonitrile + D-Glucose (R02558, EC 3.2.1.21). Catalysed by beta-glucosidase: O5O45_26795; beta-glucosidase: O5O45_25985.
- Prunasin <=> Amygdalin. Prunasin + D-Glucose <=> Amygdalin + H2O (R02985, EC 3.2.1.21). Catalysed by beta-glucosidase: O5O45_26795; beta-glucosidase: O5O45_25985.
- Quercetin <=> Isoquercitrin. Isoquercitrin + H2O <=> Quercetin + beta-D-Glucose (R13065, EC 3.2.1.21). Catalysed by beta-glucosidase: O5O45_26795; beta-glucosidase: O5O45_25985.
- 4-Coumaryl alcohol <=> p-Hydroxyphenyl lignin (R04007, EC 1.11.1.21). Catalysed by catalase-peroxidase: katG.
- Coniferyl alcohol <=> Guaiacyl lignin (R02596, EC 1.11.1.21). Catalysed by catalase-peroxidase: katG.
- Sinapyl alcohol <=> Syringyl lignin (R03919, EC 1.11.1.21). Catalysed by catalase-peroxidase: katG.
- Itaconate <=> Itaconyl-CoA. ATP + Itaconate + CoA <=> ADP + Orthophosphate + Itaconyl-CoA (R02404, EC 6.2.1.5). Catalysed by succinyl-CoA synthetase alpha subunit: sucD; succinyl-CoA synthetase beta subunit: sucC.
- Glycerone phosphate <=> Methylglyoxal. Glycerone phosphate <=> Methylglyoxal + Orthophosphate (R01016, EC 4.2.3.3). Catalysed by methylglyoxal synthase: O5O45_04890.
- 2-Deoxy-5-keto-D-gluconic acid 6-phosphate <=> 2-Deoxy-5-keto-D-gluconic acid. 2-Deoxy-5-keto-D-gluconic acid + ATP <=> 2-Deoxy-5-keto-D-gluconic acid 6-phosphate + ADP (R05661, EC 2.7.1.92). Catalysed by 5-dehydro-2-deoxygluconokinase: iolC (O5O45_20520).
- D-Fructose 6-phosphate <=> D-Fructose 1,6-bisphosphate. Diphosphate + D-Fructose 6-phosphate <=> Orthophosphate + D-Fructose 1,6-bisphosphate (R00764, EC 2.7.1.90). Catalysed by ATP-dependent phosphofructokinase / diphosphate-dependent phosphofructokinase: O5O45_31175.
- D-Ribulose 5-phosphate <=> D-Ribulose. ATP + D-Ribulose <=> ADP + D-Ribulose 5-phosphate (R01526, EC 2.7.1.16). Catalysed by ribulokinase: O5O45_06280.
- GTP <=> GMP. GTP + H2O <=> GMP + Diphosphate (R00426, EC 3.6.1.9). Catalysed by nucleoside triphosphate diphosphatase: mazG.
- GTP <=> Guanosine 3'-diphosphate 5'-triphosphate. ATP + GTP <=> AMP + Guanosine 3'-diphosphate 5'-triphosphate (R00429, EC 2.7.6.5). Catalysed by GTP pyrophosphokinase: relA (O5O45_17350); GTP diphosphokinase / guanosine-3',5'-bis(diphosphate) 3'-diphosphatase: O5O45_28705.
- Guanosine 3'-diphosphate 5'-triphosphate <=> Guanosine 3',5'-bis(diphosphate). Guanosine 3'-diphosphate 5'-triphosphate + H2O <=> Guanosine 3',5'-bis(diphosphate) + Orthophosphate (R03409, EC 3.6.1.11, 3.6.1.40). Catalysed by exopolyphosphatase / guanosine-5'-triphosphate,3'-diphosphate pyrophosphatase: O5O45_12915, ppx (O5O45_24040).
- Guanosine 3',5'-bis(diphosphate) <=> GDP. Guanosine 3',5'-bis(diphosphate) + H2O <=> GDP + Diphosphate (R00336, EC 3.1.7.2). Catalysed by GTP diphosphokinase / guanosine-3',5'-bis(diphosphate) 3'-diphosphatase: O5O45_28705.
- GDP <=> GTP. GTP + Pyruvate <=> GDP + Phosphoenolpyruvate (R00430, EC 2.7.1.40). Catalysed by pyruvate kinase: pyk.
- GTP <=> 3',5'-Cyclic GMP. GTP <=> 3',5'-Cyclic GMP + Diphosphate (R00434, EC 4.6.1.1). Catalysed by adenylate cyclase: O5O45_04435, O5O45_05425, O5O45_10350, O5O45_15470; adenylate cyclase, class 1: O5O45_23980.
- 3',5'-Cyclic GMP <=> GMP. 3',5'-Cyclic GMP + H2O <=> GMP (R01234, EC 3.1.4.17). Catalysed by 3',5'-cyclic-nucleotide phosphodiesterase: O5O45_22180.
- Guanine <=> GMP. GMP + Diphosphate <=> Guanine + 5-Phospho-alpha-D-ribose 1-diphosphate (R01229, EC 2.4.2.22, 2.4.2.8). Catalysed by hypoxanthine phosphoribosyltransferase: O5O45_22250; xanthine phosphoribosyltransferase: gpt (O5O45_20860).
- Xanthine <=> Xanthosine 5'-phosphate. Xanthosine 5'-phosphate + Diphosphate <=> Xanthine + 5-Phospho-alpha-D-ribose 1-diphosphate (R02142, EC 2.4.2.22, 2.4.2.8). Catalysed by hypoxanthine phosphoribosyltransferase: O5O45_22250; xanthine phosphoribosyltransferase: gpt.
- Xanthosine 5'-phosphate <=> Xanthosine. Xanthosine 5'-phosphate + H2O <=> Xanthosine + Orthophosphate (R02719, EC 3.1.3.5). Catalysed by 5'/3'-nucleotidase: surE; 5'-nucleotidase / UDP-sugar diphosphatase: ushA, O5O45_23660.
- Xanthosine <=> Xanthine. Xanthosine + Orthophosphate <=> Xanthine + alpha-D-Ribose 1-phosphate (R02297, EC 2.4.2.1). Catalysed by purine-nucleoside phosphorylase: deoD; purine/pyrimidine-nucleoside phosphorylase: O5O45_02515.
- dGTP <=> dGMP. dGTP + H2O <=> dGMP + Diphosphate (R01855, EC 3.6.1.-). Catalysed by XTP/dITP diphosphohydrolase: O5O45_28525.
- dGTP <=> Deoxyguanosine. dGTP + H2O <=> Deoxyguanosine + Triphosphate (R01856, EC 3.1.5.1). Catalysed by dGTPase: O5O45_06825.
- Deoxyguanosine <=> dGMP. dGMP + H2O <=> Deoxyguanosine + Orthophosphate (R01968, EC 3.1.3.5, 3.1.3.89). Catalysed by 5'/3'-nucleotidase: surE; 5'-deoxynucleotidase: yfbR (O5O45_09060); 5'-nucleotidase / UDP-sugar diphosphatase: ushA, O5O45_23660.
- Deoxyguanosine <=> Guanine. Deoxyguanosine + Orthophosphate <=> Guanine + 2-Deoxy-D-ribose 1-phosphate (R01969, EC 2.4.2.1). Catalysed by purine-nucleoside phosphorylase: deoD.
- Dihydrofolate <=> Folate. Dihydrofolate + NAD+ <=> Folate + NADH + H+ (R02235, EC 1.5.1.3). Catalysed by dihydrofolate reductase: O5O45_30905.
- Folate <=> Tetrahydrofolate. Tetrahydrofolate + 2 NAD+ <=> Folate + 2 NADH + 2 H+ (R00937, EC 1.5.1.3). Catalysed by dihydrofolate reductase: O5O45_30905.
- Tetrahydrofolate <=> 10-Formyltetrahydrofolate. 10-Formyltetrahydrofolate + H2O <=> Formate + Tetrahydrofolate (R00944, EC 3.5.1.10). Catalysed by formyltetrahydrofolate deformylase: purU (O5O45_02835).
- Folinic acid <=> 5,10-Methenyltetrahydrofolate. ATP + Folinic acid + H+ <=> ADP + Orthophosphate + 5,10-Methenyltetrahydrofolate (R02301, EC 6.3.3.2). Catalysed by 5-formyltetrahydrofolate cyclo-ligase: O5O45_20975.
- Tetrahydrofolate <=> 10-Formyltetrahydrofolate. L-Methionyl-tRNA + 10-Formyltetrahydrofolate <=> Tetrahydrofolate + N-Formylmethionyl-tRNA (R03940, EC 2.1.2.9). Catalysed by methionyl-tRNA formyltransferase: fmt (O5O45_25205).
- Tetrahydrofolate <=> 5,10-Methenyltetrahydrofolate. 5'-Phosphoribosylglycinamide + 5,10-Methenyltetrahydrofolate + H2O <=> 5'-Phosphoribosyl-N-formylglycinamide + Tetrahydrofolate (R04326, EC 2.1.2.2). Catalysed by phosphoribosylglycinamide formyltransferase 1: purN.
- Folate <=> Tetrahydrofolate. Tetrahydrofolate + 2 NADP+ <=> Folate + 2 NADPH + 2 H+ (R00940, EC 1.5.1.3). Catalysed by dihydrofolate reductase: O5O45_30905.
- Dihydrofolate <=> Folate. Dihydrofolate + NADP+ <=> Folate + NADPH + H+ (R02236, EC 1.5.1.3). Catalysed by dihydrofolate reductase: O5O45_30905.
- L-Methionine <=> Methanethiol. O-Acetyl-L-homoserine + Methanethiol <=> L-Methionine + Acetate (R00651, EC 2.5.1.49). Catalysed by O-acetylhomoserine (thiol)-lyase: O5O45_15130.
- Thiosulfate <=> Sulfite. Thiosulfate + Cyanide ion <=> Sulfite + Thiocyanate (R01931, EC 2.8.1.1). Catalysed by thiosulfate/3-mercaptopyruvate sulfurtransferase: O5O45_01040, O5O45_15565.
- Sulfate <=> Adenylyl sulfate. ADP + Sulfate <=> Orthophosphate + Adenylyl sulfate (R00530, EC 2.7.7.5). Catalysed by sulfate adenylyltransferase (ADP) / ATP adenylyltransferase: O5O45_27385.
- Adenylyl sulfate <=> P1,P4-Bis(5'-adenosyl)tetraphosphate. Adenylyl sulfate + ATP <=> Sulfate + P1,P4-Bis(5'-adenosyl)tetraphosphate (R01618, EC 2.7.7.53). Catalysed by sulfate adenylyltransferase (ADP) / ATP adenylyltransferase: O5O45_27385.
- P1,P4-Bis(5'-adenosyl)tetraphosphate <=> ADP. P1,P4-Bis(5'-adenosyl)tetraphosphate + H2O <=> 2 ADP (R00125, EC 3.6.1.41). Catalysed by bis(5'-nucleosyl)-tetraphosphatase (symmetrical): O5O45_29700.
- AMP <=> Adenine. AMP + H2O <=> Adenine + D-Ribose 5-phosphate (R00182, EC 3.2.2.4). Catalysed by pyrimidine/purine-5'-nucleotide nucleosidase: ppnN (O5O45_22775).
- Adenosine <=> Adenine. Adenosine + Orthophosphate <=> Adenine + alpha-D-Ribose 1-phosphate (R01561, EC 2.4.2.1). Catalysed by purine-nucleoside phosphorylase: deoD; purine-nucleoside/S-methyl-5'-thioadenosine phosphorylase / adenosine deaminase: pgeF; purine/pyrimidine-nucleoside phosphorylase: O5O45_02515.
- P1,P4-Bis(5'-adenosyl)tetraphosphate <=> ADP. ADP + ATP <=> Orthophosphate + P1,P4-Bis(5'-adenosyl)tetraphosphate (R00126, EC 2.7.7.53). Catalysed by sulfate adenylyltransferase (ADP) / ATP adenylyltransferase: O5O45_27385.
- ATP <=> AMP. ATP + H2O <=> AMP + Diphosphate (R00087, EC 3.6.1.9). Catalysed by nucleoside triphosphate diphosphatase: mazG.
- ATP <=> 3',5'-Cyclic AMP. ATP <=> 3',5'-Cyclic AMP + Diphosphate (R00089, EC 4.6.1.1). Catalysed by adenylate cyclase: O5O45_04435, O5O45_05425, O5O45_10350, O5O45_15470; adenylate cyclase, class 1: O5O45_23980.
- 3',5'-Cyclic AMP <=> AMP. 3',5'-Cyclic AMP + H2O <=> AMP (R00191, EC 3.1.4.17, 3.1.4.53). Catalysed by 3',5'-cyclic-AMP phosphodiesterase: cpdA (O5O45_30200); 3',5'-cyclic-nucleotide phosphodiesterase: O5O45_22180.
- dATP <=> dADP. dATP + Pyruvate <=> dADP + Phosphoenolpyruvate (R01138, EC 2.7.1.40). Catalysed by pyruvate kinase: pyk.
- dADP <=> dAMP. ATP + dAMP <=> ADP + dADP (R01547, EC 2.7.4.3). Catalysed by adenylate kinase: adk.
- dAMP <=> Deoxyadenosine. dAMP + H2O <=> Deoxyadenosine + Orthophosphate (R02088, EC 3.1.3.5, 3.1.3.89). Catalysed by 5'/3'-nucleotidase: surE; 5'-deoxynucleotidase: yfbR; 5'-nucleotidase / UDP-sugar diphosphatase: ushA, O5O45_23660.
- Deoxyadenosine <=> Adenine. Deoxyadenosine + Orthophosphate <=> Adenine + 2-Deoxy-D-ribose 1-phosphate (R02557, EC 2.4.2.1). Catalysed by purine-nucleoside phosphorylase: deoD.
- Methanethiol <=> Dimethyl sulfide. S-Adenosyl-L-methionine + Methanethiol <=> S-Adenosyl-L-homocysteine + Dimethyl sulfide (R11546, EC 2.1.1.334). Catalysed by methanethiol S-methyltransferase: O5O45_25535.
- L-Methionine <=> L-Methionine S-oxide. L-Methionine + Thioredoxin disulfide + H2O <=> L-Methionine S-oxide + Thioredoxin (R02025, EC 1.8.4.14). Catalysed by L-methionine (R)-S-oxide reductase: O5O45_30090.
- Cob(I)yrinate a,c diamide <=> Adenosyl cobyrinate a,c diamide. Cob(I)yrinate a,c diamide + ATP <=> Adenosyl cobyrinate a,c diamide + Triphosphate (R05220, EC 2.5.1.17). Catalysed by cob(I)alamin adenosyltransferase: O5O45_16815; cob(I)alamin adenosyltransferase: cobO.
- Hypoxanthine <=> Adenine. Adenine + H2O <=> Hypoxanthine + Ammonia (R01244, EC 3.5.4.2). Catalysed by adenine deaminase: O5O45_18710.
- Hypoxanthine <=> Deoxyinosine. Deoxyinosine + Orthophosphate <=> Hypoxanthine + 2-Deoxy-D-ribose 1-phosphate (R02748, EC 2.4.2.1). Catalysed by purine-nucleoside phosphorylase: deoD.
- IMP <=> Hypoxanthine. IMP + Diphosphate <=> Hypoxanthine + 5-Phospho-alpha-D-ribose 1-diphosphate (R01132, EC 2.4.2.8). Catalysed by hypoxanthine phosphoribosyltransferase: O5O45_22250.
- Dimethylallyl diphosphate <=> tRNA containing 6-isopentenyladenosine. Dimethylallyl diphosphate + tRNA adenine <=> Diphosphate + tRNA containing 6-isopentenyladenosine (R01122, EC 2.5.1.75). Catalysed by tRNA dimethylallyltransferase: miaA (O5O45_01095), miaA (O5O45_15865).
- 3-Methyl-2-oxobutanoic acid <=> L-Valine. L-Valine + Pyruvate <=> 3-Methyl-2-oxobutanoic acid + L-Alanine (R01215, EC 2.6.1.66). Catalysed by valine--pyruvate aminotransferase: O5O45_16920; alanine-synthesizing transaminase: O5O45_05310.
- 3-Methyl-2-oxobutanoic acid <=> L-Valine. L-Valine + H2O + NAD+ <=> 3-Methyl-2-oxobutanoic acid + Ammonia + NADH + H+ (R01434, EC 1.4.1.9). Catalysed by leucine dehydrogenase: O5O45_23875.
- 3-Methyl-2-oxobutanoic acid <=> [Dihydrolipoyllysine-residue (2-methylpropanoyl)transferase] S-(2-methylpropanoyl)dihydrolipoyllysine. 3-Methyl-2-oxobutanoic acid + Enzyme N6-(lipoyl)lysine <=> [Dihydrolipoyllysine-residue (2-methylpropanoyl)transferase] S-(2-methylpropanoyl)dihydrolipoyllysine + CO2 (R01701, EC 1.2.4.4). Catalysed by 2-oxoisovalerate dehydrogenase E1 component subunit alpha: O5O45_09025; 2-oxoisovalerate dehydrogenase E1 component subunit beta: O5O45_09030; 2-oxoisovalerate dehydrogenase E1 component: O5O45_29585.
- 2-Oxobutanoate <=> 2-(alpha-Hydroxypropyl)thiamine diphosphate. 2-Oxobutanoate + Thiamin diphosphate <=> 2-(alpha-Hydroxypropyl)thiamine diphosphate + CO2 (R10996, EC 1.2.4.4). Catalysed by 2-oxoisovalerate dehydrogenase E1 component subunit alpha: O5O45_09025; 2-oxoisovalerate dehydrogenase E1 component subunit beta: O5O45_09030; 2-oxoisovalerate dehydrogenase E1 component: O5O45_29585.
- 2-(alpha-Hydroxypropyl)thiamine diphosphate <=> Enzyme N6-(S-propyldihydrolipoyl)lysine. 2-(alpha-Hydroxypropyl)thiamine diphosphate + Enzyme N6-(lipoyl)lysine <=> Enzyme N6-(S-propyldihydrolipoyl)lysine + Thiamin diphosphate (R10997, EC 1.2.4.4). Catalysed by 2-oxoisovalerate dehydrogenase E1 component subunit alpha: O5O45_09025; 2-oxoisovalerate dehydrogenase E1 component subunit beta: O5O45_09030; 2-oxoisovalerate dehydrogenase E1 component: O5O45_29585.
- (S)-3-Methyl-2-oxopentanoic acid <=> L-Isoleucine. L-Isoleucine + NAD+ + H2O <=> (S)-3-Methyl-2-oxopentanoic acid + Ammonia + NADH + H+ (R02196, EC 1.4.1.9). Catalysed by leucine dehydrogenase: O5O45_23875.
- (S)-3-Methyl-2-oxopentanoic acid <=> [Dihydrolipoyllysine-residue (2-methylpropanoyl)transferase] S-(2-methylbutanoyl)dihydrolipoyllysine. (S)-3-Methyl-2-oxopentanoic acid + Enzyme N6-(lipoyl)lysine <=> [Dihydrolipoyllysine-residue (2-methylpropanoyl)transferase] S-(2-methylbutanoyl)dihydrolipoyllysine + CO2 (R04225, EC 1.2.4.4). Catalysed by 2-oxoisovalerate dehydrogenase E1 component subunit alpha: O5O45_09025; 2-oxoisovalerate dehydrogenase E1 component subunit beta: O5O45_09030; 2-oxoisovalerate dehydrogenase E1 component: O5O45_29585.
- (S)-2-Methylbutanoyl-CoA <=> [Dihydrolipoyllysine-residue (2-methylpropanoyl)transferase] S-(2-methylbutanoyl)dihydrolipoyllysine. (S)-2-Methylbutanoyl-CoA + Enzyme N6-(dihydrolipoyl)lysine <=> CoA + [Dihydrolipoyllysine-residue (2-methylpropanoyl)transferase] S-(2-methylbutanoyl)dihydrolipoyllysine (R03174, EC 2.3.1.168). Catalysed by 2-oxoisovalerate dehydrogenase E2 component (dihydrolipoyl transacylase): O5O45_09035.
- D-Fructose <=> D-Fructose 6-phosphate. ATP + D-Fructose <=> ADP + D-Fructose 6-phosphate (R00760, EC 2.7.1.4). Catalysed by fructokinase: O5O45_29795.
- D-Fructose 1-phosphate <=> Glycerone phosphate. D-Fructose 1-phosphate <=> Glycerone phosphate + D-Glyceraldehyde (R02568, EC 4.1.2.13). Catalysed by fructose-bisphosphate aldolase, class II: fba.
- beta-D-Glucose <=> beta-D-Glucose 6-phosphate. ATP + beta-D-Glucose <=> ADP + beta-D-Glucose 6-phosphate (R01600, EC 2.7.1.2). Catalysed by glucokinase: O5O45_23550.
- CTP <=> CMP. CTP + H2O <=> CMP + Diphosphate (R00515, EC 3.6.1.9, 3.6.1.-). Catalysed by nucleoside triphosphate diphosphatase: mazG; nucleoside triphosphate pyrophosphatase: O5O45_01325.
- CMP <=> Cytosine. CMP + H2O <=> Cytosine + D-Ribose 5-phosphate (R00510, EC 3.2.2.10). Catalysed by pyrimidine/purine-5'-nucleotide nucleosidase: ppnN.
- CMP <=> Cytidine. CMP + H2O <=> Cytidine + Orthophosphate (R00511, EC 3.1.3.5). Catalysed by 5'/3'-nucleotidase: surE; 5'-nucleotidase / UDP-sugar diphosphatase: ushA, O5O45_23660.
- Uracil <=> Cytosine. Cytosine + H2O <=> Uracil + Ammonia (R00974, EC 3.5.4.1). Catalysed by cytosine/creatinine deaminase: codA (O5O45_02165).
- Uracil <=> Pseudouridine 5'-phosphate. Uracil + D-Ribose 5-phosphate <=> Pseudouridine 5'-phosphate + H2O (R01055, EC 4.2.1.70). Catalysed by pseudouridylate synthase: O5O45_19170.
- Cytidine <=> Cytosine. Cytidine + Orthophosphate <=> Cytosine + alpha-D-Ribose 1-phosphate (R02296, EC 2.4.2.2). Catalysed by purine/pyrimidine-nucleoside phosphorylase: O5O45_02515.
- CMP <=> Cytidine. ATP + Cytidine <=> ADP + CMP (R00513, EC 2.7.1.48). Catalysed by uridine kinase: udk (O5O45_24890).
- CMP <=> Cytidine. UTP + Cytidine <=> UDP + CMP (R00516). Catalysed by uridine kinase: udk.
- CMP <=> Cytidine. GTP + Cytidine <=> GDP + CMP (R00517, EC 2.7.1.48). Catalysed by uridine kinase: udk.
- CMP <=> Cytidine. dATP + Cytidine <=> dADP + CMP (R01548). Catalysed by uridine kinase: udk.
- CMP <=> Cytidine. dGTP + Cytidine <=> dGDP + CMP (R02091). Catalysed by uridine kinase: udk.
- CMP <=> Cytidine. dCTP + Cytidine <=> dCDP + CMP (R02371). Catalysed by uridine kinase: udk.
- CMP <=> Cytidine. dUTP + Cytidine <=> dUDP + CMP (R02372). Catalysed by uridine kinase: udk.
- CDP <=> CMP. ATP + CMP <=> ADP + CDP (R00512, EC 2.7.4.25). Catalysed by CMP/dCMP kinase: cmk (O5O45_02865).
- dCTP <=> dUTP. dCTP + H2O <=> dUTP + Ammonia (R02325, EC 3.5.4.13). Catalysed by dCTP deaminase: dcd (O5O45_16935).
- dUDP <=> dUMP. ATP + dUMP <=> ADP + dUDP (R02098, EC 2.7.4.9). Catalysed by dTMP kinase: tmk.
- Glutaconyl-1-CoA <=> Crotonoyl-CoA. Glutaconyl-1-CoA <=> Crotonoyl-CoA + CO2 (R03028, EC 1.3.8.6, 7.2.4.5). Catalysed by carboxybiotin decarboxylase: O5O45_01930.
- L-Serine <=> D-Serine (R00589, EC 5.1.1.10). Catalysed by amino-acid racemase: O5O45_07815, O5O45_23535.
- L-Serine <=> Dehydroalanine. L-Serine <=> Dehydroalanine + H2O (R00590, EC 4.3.1.17). Catalysed by L-serine dehydratase: O5O45_08265; L-serine/L-threonine ammonia-lyase: O5O45_11555.
- L-Serine <=> L-Cysteine. L-Serine + Hydrogen sulfide <=> L-Cysteine + H2O (R00891, EC 4.2.1.22). Catalysed by cystathionine beta-synthase: O5O45_09015.
- L-Serine <=> 5,10-Methylenetetrahydromethanopterin. L-Serine + 5,6,7,8-Tetrahydromethanopterin <=> 5,10-Methylenetetrahydromethanopterin + Glycine + H2O (R09099, EC 2.1.2.1). Catalysed by glycine hydroxymethyltransferase: glyA.
- D-Glycerate <=> 2-Hydroxy-3-oxopropanoate. D-Glycerate + NAD+ <=> 2-Hydroxy-3-oxopropanoate + NADH + H+ (R01745, EC 1.1.1.60). Catalysed by 2-hydroxy-3-oxopropionate reductase: O5O45_22960.
- D-Glycerate <=> 2-Hydroxy-3-oxopropanoate. D-Glycerate + NADP+ <=> 2-Hydroxy-3-oxopropanoate + NADPH + H+ (R01747, EC 1.1.1.60). Catalysed by 2-hydroxy-3-oxopropionate reductase: O5O45_22960.
- Chitin <=> N-Acetyl-D-glucosamine. Chitin + H2O <=> N-Acetyl-D-glucosamine + Chitin (R01206, EC 3.2.1.14). Catalysed by chitinase: O5O45_03760, O5O45_11055, O5O45_17915, O5O45_21840.
- N-Acetyl-D-glucosamine <=> N-Acetyl-alpha-D-glucosamine 1-phosphate. N-Acetyl-D-glucosamine + ATP <=> N-Acetyl-alpha-D-glucosamine 1-phosphate + ADP (R08968, EC 2.7.1.162, 2.7.1.-). Catalysed by N-acetylmuramate 1-kinase: O5O45_29665.
- Chitin <=> Chitobiose. Chitin + H2O <=> Chitobiose + Chitin (R02334, EC 3.2.1.14). Catalysed by chitinase: O5O45_03760, O5O45_11055, O5O45_17915, O5O45_21840.
- Chitobiose <=> N-Acetyl-D-glucosamine. Chitobiose + H2O <=> 2 N-Acetyl-D-glucosamine (R00022, EC 3.2.1.52). Catalysed by beta-N-acetylhexosaminidase: nagZ (O5O45_13355); hexosaminidase: O5O45_03770.
- Uroporphyrinogen I <=> Coproporphyrinogen I. Uroporphyrinogen I <=> Coproporphyrinogen I + 4 CO2 (R04972, EC 4.1.1.37). Catalysed by uroporphyrinogen decarboxylase: hemE.
- Protoporphyrin <=> Magnesium protoporphyrin. ATP + Protoporphyrin + Magnesium cation + H2O <=> ADP + Orthophosphate + Magnesium protoporphyrin + 2 H+ (R03877, EC 6.6.1.1). Catalysed by magnesium chelatase subunit I: O5O45_28195.
- Heme <=> Heme O. Heme + H2O + trans,trans-Farnesyl diphosphate <=> Heme O + Diphosphate (R07411, EC 2.5.1.141). Catalysed by heme o synthase: cyoE (O5O45_25090).

This pathway is Metabolic pathways - Hahella aquimaris.
KEGG pathway hahh01100
